Path2Models BMID000000140305: Butanoate metabolism
Organism: Prochlorococcus marinus (strain MIT 9312)
4 reactions and 9 genes.
The model assigns no subsystems; reactions are grouped by the KEGG pathway of their KEGG reaction, so a group may be only a fragment of its pathway. Arrows are two-way because the pipeline did not curate directions.

reaction | equation | compartment | EC | gene rule | PMID
Succinate:ubiquinone oxidoreductase | succinate(2-) + Ubiquinone <-> Ubiquinol + fumarate(2-) | intracellular | 1.3.5.1 | PMT9312_1354 | -
pyruvate:pyruvate acetaldehydetransferase (decarboxylating) | H(+) + 2 pyruvate <-> CO(2) + 2-acetyllactate | intracellular | 2.2.1.6, 4.1.3.18 | PMT9312_0526 or PMT9312_1253 | -
pyruvate:ferredoxin 2-oxidoreductase (CoA-acetylating) | H(+) + CO(2) + reduced ferredoxin + acetyl-CoA(4-) <-> CoA + oxidized ferredoxin + pyruvate | intracellular | 1.2.7.-, 1.2.7.1 | PMT9312_0400 or PMT9312_0869 or PMT9312_1302 or PMT9312_1303 or PMT9312_1384 or PMT9312_1394 | -
Acetyl-CoA:formate C-acetyltransferase | CoA + pyruvate <-> acetyl-CoA(4-) + formate | intracellular | 1.97.1.4, 2.3.1.54 | PMT9312_0400 or PMT9312_0869 or PMT9312_1302 or PMT9312_1303 or PMT9312_1384 or PMT9312_1394 | -